A KEGG organism pathway
Organism: Jonesia denitrificans (Prokaryotes > Bacteria > Actinomycetota > Jonesia)
Projected from a reference pathway through KEGG orthologs, so not all of it need apply to this organism.

## Reaction sequence 1 (genes listed for only part of it)
(1) Palmitoyl-CoA => trans-Hexadec-2-enoyl-CoA. Palmitoyl-CoA + FAD <=> trans-Hexadec-2-enoyl-CoA + FADH2 (R01279, EC 1.3.3.6). Catalysed by acyl-CoA oxidase: Jden_2376.
(2) trans-Hexadec-2-enoyl-CoA <=> (S)-3-Hydroxyhexadecanoyl-CoA. Reaction R04738. No gene is listed for this step.
(3) (S)-3-Hydroxyhexadecanoyl-CoA <=> 3-Oxopalmitoyl-CoA. Reaction R04737. No gene is listed for this step.
(4) 3-Oxopalmitoyl-CoA <=> Tetradecanoyl-CoA + Acetyl-CoA. Tetradecanoyl-CoA + Acetyl-CoA <=> CoA + 3-Oxopalmitoyl-CoA (R03991, EC 2.3.1.16). Catalysed by acetyl-CoA acyltransferase: Jden_1394.
(5) Tetradecanoyl-CoA => trans-Tetradec-2-enoyl-CoA. Tetradecanoyl-CoA + FAD <=> trans-Tetradec-2-enoyl-CoA + FADH2 (R03990, EC 1.3.3.6). Catalysed by acyl-CoA oxidase: Jden_2376.
(6) trans-Tetradec-2-enoyl-CoA <=> (S)-3-Hydroxytetradecanoyl-CoA. Reaction R04740. No gene is listed for this step.
(7) (S)-3-Hydroxytetradecanoyl-CoA <=> 3-Oxotetradecanoyl-CoA. Reaction R04739. No gene is listed for this step.
(8) 3-Oxotetradecanoyl-CoA <=> Lauroyl-CoA + Acetyl-CoA. Lauroyl-CoA + Acetyl-CoA <=> CoA + 3-Oxotetradecanoyl-CoA (R03858, EC 2.3.1.16). Catalysed by acetyl-CoA acyltransferase: Jden_1394.
(9) Lauroyl-CoA => 2-trans-Dodecenoyl-CoA. Lauroyl-CoA + FAD <=> 2-trans-Dodecenoyl-CoA + FADH2 (R03857, EC 1.3.3.6). Catalysed by acyl-CoA oxidase: Jden_2376.
(10) 2-trans-Dodecenoyl-CoA <=> (S)-3-Hydroxydodecanoyl-CoA. Reaction R04170. No gene is listed for this step.
(11) (S)-3-Hydroxydodecanoyl-CoA <=> 3-Oxododecanoyl-CoA. Reaction R04741. No gene is listed for this step.
(12) 3-Oxododecanoyl-CoA <=> Decanoyl-CoA + Acetyl-CoA. Decanoyl-CoA + Acetyl-CoA <=> CoA + 3-Oxododecanoyl-CoA (R04742, EC 2.3.1.16). Catalysed by acetyl-CoA acyltransferase: Jden_1394.
(13) Decanoyl-CoA => trans-Dec-2-enoyl-CoA. Decanoyl-CoA + FAD <=> trans-Dec-2-enoyl-CoA + FADH2 (R04754, EC 1.3.3.6). Catalysed by acyl-CoA oxidase: Jden_2376.
(14) trans-Dec-2-enoyl-CoA <=> (S)-Hydroxydecanoyl-CoA. Reaction R04744. No gene is listed for this step.
(15) (S)-Hydroxydecanoyl-CoA <=> 3-Oxodecanoyl-CoA. Reaction R04743. No gene is listed for this step.
(16) 3-Oxodecanoyl-CoA <=> Octanoyl-CoA + Acetyl-CoA. Octanoyl-CoA + Acetyl-CoA <=> CoA + 3-Oxodecanoyl-CoA (R03778, EC 2.3.1.16). Catalysed by acetyl-CoA acyltransferase: Jden_1394.
(17) Octanoyl-CoA => trans-Oct-2-enoyl-CoA. Octanoyl-CoA + FAD <=> trans-Oct-2-enoyl-CoA + FADH2 (R03777, EC 1.3.3.6). Catalysed by acyl-CoA oxidase: Jden_2376.
(18) trans-Oct-2-enoyl-CoA <=> (S)-3-Hydroxyoctanoyl-CoA. Reaction R04746. No gene is listed for this step.
(19) (S)-3-Hydroxyoctanoyl-CoA <=> 3-Oxooctanoyl-CoA. Reaction R04745. No gene is listed for this step.
(20) 3-Oxooctanoyl-CoA <=> Hexanoyl-CoA + Acetyl-CoA. Hexanoyl-CoA + Acetyl-CoA <=> CoA + 3-Oxooctanoyl-CoA (R04747, EC 2.3.1.16). Catalysed by acetyl-CoA acyltransferase: Jden_1394.
(21) Hexanoyl-CoA => trans-Hex-2-enoyl-CoA. Hexanoyl-CoA + FAD <=> trans-Hex-2-enoyl-CoA + FADH2 (R04751, EC 1.3.3.6). Catalysed by acyl-CoA oxidase: Jden_2376.
(22) trans-Hex-2-enoyl-CoA <=> (S)-Hydroxyhexanoyl-CoA. Reaction R04749. No gene is listed for this step.
(23) (S)-Hydroxyhexanoyl-CoA <=> 3-Oxohexanoyl-CoA. Reaction R04748. No gene is listed for this step.
(24) 3-Oxohexanoyl-CoA <=> Butanoyl-CoA + Acetyl-CoA. Acetyl-CoA + Butanoyl-CoA <=> CoA + 3-Oxohexanoyl-CoA (R01177, EC 2.3.1.16, 2.3.1.9). Catalysed by acetyl-CoA C-acetyltransferase: Jden_2378; acetyl-CoA acyltransferase: Jden_1394.
(25) Butanoyl-CoA <=> Crotonoyl-CoA. Butanoyl-CoA + FAD <=> FADH2 + Crotonoyl-CoA (R01175, EC 1.3.3.6). Catalysed by acyl-CoA oxidase: Jden_2376.
(26) Crotonoyl-CoA <=> (S)-3-Hydroxybutanoyl-CoA. Reaction R03026. No gene is listed for this step.
(27) (S)-3-Hydroxybutanoyl-CoA <=> Acetoacetyl-CoA. Reaction R01975. No gene is listed for this step.
(28) Acetoacetyl-CoA <=> Acetyl-CoA. 2 Acetyl-CoA <=> CoA + Acetoacetyl-CoA (R00238, EC 2.3.1.16, 2.3.1.9). Catalysed by acetyl-CoA C-acetyltransferase: Jden_2378; acetyl-CoA acyltransferase: Jden_1394.

## Reaction sequence 2 (genes listed for only part of it)
(1) Acetyl-CoA => Malonyl-CoA. ATP + Acetyl-CoA + HCO3- <=> ADP + Orthophosphate + Malonyl-CoA (R00742, EC 6.4.1.2). Catalysed by acetyl-CoA/propionyl-CoA/long-chain acyl-CoA carboxylase, biotin carboxylase, biotin carboxyl carrier protein: Jden_0845.
(2) Malonyl-CoA => Malonyl-[acyl-carrier protein]. Malonyl-CoA + Acyl-carrier protein <=> CoA + Malonyl-[acyl-carrier protein] (R01626, EC 2.3.1.39). Catalysed by [acyl-carrier-protein] S-malonyltransferase: Jden_1515.
(3) From the substrate of step 1: Acetyl-CoA => Acetyl-[acyl-carrier protein]. Reaction R01624. No gene is listed for this step.
(4) Acetyl-[acyl-carrier protein] + Malonyl-[acyl-carrier protein] => Acetoacetyl-[acp]. Acetyl-[acyl-carrier protein] + Malonyl-[acyl-carrier protein] <=> Acetoacetyl-[acp] + CO2 + Acyl-carrier protein (R04355, EC 2.3.1.179). Catalysed by 3-oxoacyl-[acyl-carrier-protein] synthase II: Jden_1518.
* Alternative to steps 3-4: Acetyl-CoA + Malonyl-[acyl-carrier protein] => Acetoacetyl-[acp]. Acetyl-CoA + Malonyl-[acyl-carrier protein] <=> Acetoacetyl-[acp] + CoA + CO2 (R10707, EC 2.3.1.180). Catalysed by 3-oxoacyl-[acyl-carrier-protein] synthase III: Jden_0108, Jden_1516.

## Further reactions
* Acetoacetyl-[acp] => (3R)-3-Hydroxybutanoyl-[acyl-carrier protein]. (3R)-3-Hydroxybutanoyl-[acyl-carrier protein] + NADP+ <=> Acetoacetyl-[acp] + NADPH + H+ (R04533, EC 1.1.1.100). Catalysed by 3-oxoacyl-[acyl-carrier protein] reductase: Jden_2379.
* Butyryl-[acp] + Malonyl-[acyl-carrier protein] => 3-Oxohexanoyl-[acp]. Butyryl-[acp] + Malonyl-[acyl-carrier protein] <=> 3-Oxohexanoyl-[acp] + CO2 + Acyl-carrier protein (R04952, EC 2.3.1.179). Catalysed by 3-oxoacyl-[acyl-carrier-protein] synthase II: Jden_1518.
* 3-Oxohexanoyl-[acp] => (3R)-3-Hydroxyhexanoyl-[acyl-carrier protein]. (3R)-3-Hydroxyhexanoyl-[acyl-carrier protein] + NADP+ <=> 3-Oxohexanoyl-[acp] + NADPH + H+ (R04953, EC 1.1.1.100). Catalysed by 3-oxoacyl-[acyl-carrier protein] reductase: Jden_2379.
* Hexanoyl-[acp] + Malonyl-[acyl-carrier protein] => 3-Oxooctanoyl-[acp]. Hexanoyl-[acp] + Malonyl-[acyl-carrier protein] <=> 3-Oxooctanoyl-[acp] + CO2 + Acyl-carrier protein (R04957, EC 2.3.1.179). Catalysed by 3-oxoacyl-[acyl-carrier-protein] synthase II: Jden_1518.
* 3-Oxooctanoyl-[acp] => (3R)-3-Hydroxyoctanoyl-[acyl-carrier protein]. (3R)-3-Hydroxyoctanoyl-[acyl-carrier protein] + NADP+ <=> 3-Oxooctanoyl-[acp] + NADPH + H+ (R04536, EC 1.1.1.100). Catalysed by 3-oxoacyl-[acyl-carrier protein] reductase: Jden_2379.
* Octanoyl-[acp] + Malonyl-[acyl-carrier protein] => 3-Oxodecanoyl-[acp]. Octanoyl-[acp] + Malonyl-[acyl-carrier protein] <=> 3-Oxodecanoyl-[acp] + CO2 + Acyl-carrier protein (R04960, EC 2.3.1.179). Catalysed by 3-oxoacyl-[acyl-carrier-protein] synthase II: Jden_1518.
* 3-Oxodecanoyl-[acp] => (3R)-3-Hydroxydecanoyl-[acyl-carrier protein]. (3R)-3-Hydroxydecanoyl-[acyl-carrier protein] + NADP+ <=> 3-Oxodecanoyl-[acp] + NADPH (R04534, EC 1.1.1.100). Catalysed by 3-oxoacyl-[acyl-carrier protein] reductase: Jden_2379.
* Decanoyl-[acp] + Malonyl-[acyl-carrier protein] => 3-Oxododecanoyl-[acp]. Decanoyl-[acp] + Malonyl-[acyl-carrier protein] <=> 3-Oxododecanoyl-[acp] + CO2 + Acyl-carrier protein (R04963, EC 2.3.1.179). Catalysed by 3-oxoacyl-[acyl-carrier-protein] synthase II: Jden_1518.
* 3-Oxododecanoyl-[acp] => (3R)-3-Hydroxydodecanoyl-[acyl-carrier protein]. (3R)-3-Hydroxydodecanoyl-[acyl-carrier protein] + NADP+ <=> 3-Oxododecanoyl-[acp] + NADPH + H+ (R04964, EC 1.1.1.100). Catalysed by 3-oxoacyl-[acyl-carrier protein] reductase: Jden_2379.
* Dodecanoyl-[acyl-carrier protein] + Malonyl-[acyl-carrier protein] => 3-Oxotetradecanoyl-[acp]. Dodecanoyl-[acyl-carrier protein] + Malonyl-[acyl-carrier protein] <=> 3-Oxotetradecanoyl-[acp] + CO2 + Acyl-carrier protein (R04726, EC 2.3.1.179). Catalysed by 3-oxoacyl-[acyl-carrier-protein] synthase II: Jden_1518.
* 3-Oxotetradecanoyl-[acp] => (3R)-3-Hydroxytetradecanoyl-[acyl-carrier protein]. (3R)-3-Hydroxytetradecanoyl-[acyl-carrier protein] + NADP+ <=> 3-Oxotetradecanoyl-[acp] + NADPH + H+ (R04566, EC 1.1.1.100). Catalysed by 3-oxoacyl-[acyl-carrier protein] reductase: Jden_2379.
* Tetradecanoyl-[acp] + Malonyl-[acyl-carrier protein] => 3-Oxohexadecanoyl-[acp]. Tetradecanoyl-[acp] + Malonyl-[acyl-carrier protein] <=> 3-Oxohexadecanoyl-[acp] + CO2 + Acyl-carrier protein (R04968, EC 2.3.1.179). Catalysed by 3-oxoacyl-[acyl-carrier-protein] synthase II: Jden_1518.
* 3-Oxohexadecanoyl-[acp] => (3R)-3-Hydroxypalmitoyl-[acyl-carrier protein]. (3R)-3-Hydroxypalmitoyl-[acyl-carrier protein] + NADP+ <=> 3-Oxohexadecanoyl-[acp] + NADPH + H+ (R04543, EC 1.1.1.100). Catalysed by 3-oxoacyl-[acyl-carrier protein] reductase: Jden_2379.
* (6Z,9Z,12Z,15Z,18Z,21Z)-Tetracosahexaenoyl-CoA => (2E,6Z,9Z,12Z,15Z,18Z,21Z)-Tetracosaheptaenoyl-CoA. (6Z,9Z,12Z,15Z,18Z,21Z)-Tetracosahexaenoyl-CoA + Oxygen <=> (2E,6Z,9Z,12Z,15Z,18Z,21Z)-Tetracosaheptaenoyl-CoA + Hydrogen peroxide (R07934, EC 1.3.3.6). Catalysed by acyl-CoA oxidase: Jden_2376.
* (6Z,9Z,12Z,15Z,18Z)-Tetracosapentaenoyl-CoA => (2E,6Z,9Z,12Z,15Z,18Z)-Tetracosahexaenoyl-CoA. (6Z,9Z,12Z,15Z,18Z)-Tetracosapentaenoyl-CoA + Oxygen <=> (2E,6Z,9Z,12Z,15Z,18Z)-Tetracosahexaenoyl-CoA + Hydrogen peroxide (R07950, EC 1.3.3.6). Catalysed by acyl-CoA oxidase: Jden_2376.
* Hexadecanoic acid => Palmitoyl-CoA. ATP + Hexadecanoic acid + CoA <=> AMP + Palmitoyl-CoA + Diphosphate (R01280, EC 6.2.1.3). Catalysed by long-chain-fatty-acid---CoA ligase: Jden_0962, Jden_1327, Jden_1442.
* Hexadecanoyl-[acp] => 3-Oxostearoyl-[acp]. Hexadecanoyl-[acp] + Malonyl-[acyl-carrier protein] <=> 3-Oxostearoyl-[acp] + Acyl-carrier protein + CO2 (R07762, EC 2.3.1.179). Catalysed by 3-oxoacyl-[acyl-carrier-protein] synthase II: Jden_1518.
* 3-Oxostearoyl-[acp] => (3R)-3-Hydroxyoctadecanoyl-[acyl-carrier protein]. 3-Oxostearoyl-[acp] + NADPH + H+ <=> (3R)-3-Hydroxyoctadecanoyl-[acyl-carrier protein] + NADP+ (R07763, EC 1.1.1.100). Catalysed by 3-oxoacyl-[acyl-carrier protein] reductase: Jden_2379.

The pathway described above: Fatty acid metabolism - Jonesia denitrificans
KEGG pathway jde01212
Class: Pathway map

## Modules complete in this genome
* beta-Oxidation, acyl-CoA synthesis (M00086)
